Pathway: Base excision repair - Helicobacter pylori Rif2
KEGG pathway hei03410
Organism: Helicobacter pylori Rif2 (Prokaryotes > Bacteria > Campylobacterota > Helicobacter)
The steps and any description are KEGG's general ones. This genome's genes are matched to them by orthology.
Only part of this genome's gene assignments is listed here.
Class: Genetic Information Processing > Replication and repair

[Genes]
C730_07910: exodeoxyribonuclease III [K01142; EC 3.1.11.2]
ligA (C730_03185): NAD-dependent DNA ligase LigA [K01972; EC 6.5.1.2]
C730_00700: DNA glycosylase MutY [K03575; EC 3.2.2.31]
C730_06960: uracil-DNA glycosylase [K03648; EC 3.2.2.27]
C730_03020: endonuclease III [K10773; EC 3.2.2.-, 4.2.99.18]
C730_03365: hypothetical protein [K21929; EC 3.2.2.27]
